Roseibacterium-elongatum (paromita98/RECONSTRUCTION-OF-GENOME-SCALE-METABOLIC-MODEL): gondoate biosynthesis (anaerobic)
Organism: Roseicyclus elongatus
57 reactions and 9 genes.

- H+ + NADH + (2E)-Dodecenoyl-[acp] => NAD + Dodecanoyl-ACP in the cytosol. Dodecanoyl-[acyl-carrier protein]:malonyl-CoA C-acyltransferase(decarboxylating, oxoacyl- and enoyl-reducing) (EC 1.3.1.9), encoded by NZ_CP004372_1_2339154_2339912 or NZ_CP004372_1_2574531_2573767 or NZ_CP004372_1_564918_566282 or NZ_CP004372_1_686405_685023. KEGG R04724; MetaNetX MNXR109080.
- H+ + Dodecanoyl-ACP + Malonyl-acyl-carrierprotein- => CO2 + 3-oxotetradecanoyl-acp + ACP in the cytosol. dodecanoyl-[acyl-carrier-protein]:malonyl-[acyl-carrier-protein] C-acyltransferase (decarboxylating) (EC 2.3.1.179, 2.3.1.41), encoded by NZ_CP004372_1_2315392_2316636 or NZ_CP004372_1_2337921_2339135 or NZ_CP004372_1_2444544_2443573 or NZ_CP004372_1_2865011_2863818 or NZ_CP004372_1_564918_566282 or NZ_CP004372_1_686405_685023. KEGG R04726; MetaNetX MNXR109082.
- NADP + HMA <=> H+ + NADPH + 3-oxotetradecanoyl-acp in the cytosol. (3R)-3-Hydroxytetradecanoyl-[acyl-carrier-protein]:NADP+ oxidoreductase (EC 1.1.1.100), encoded by NZ_CP004372_1_2314027_2314761 or NZ_CP004372_1_564918_566282 or NZ_CP004372_1_686405_685023. KEGG R04566; MetaNetX MNXR94944.
- (R)-3-Hydroxybutanoyl-[acyl-carrier protein] => H2O + But-2-enoyl-[acyl-carrier protein] in the cytosol. (3R)-3-Hydroxybutanoyl-[acyl-carrier-protein] hydro-lyase (EC 4.2.1.59, 4.2.1.58, 4.2.1.60, 4.2.1.61), no gene assigned. KEGG R04428; MetaNetX MNXR94886.
- H+ + NADH + But-2-enoyl-[acyl-carrier protein] => NAD + Butyryl-ACP in the cytosol. Butyryl-[acyl-carrier protein]:malonyl-CoA C-acyltransferase(decarboxylating, oxoacyl- and enoyl-reducing) (EC 1.3.1.9), encoded by NZ_CP004372_1_2339154_2339912 or NZ_CP004372_1_2574531_2573767 or NZ_CP004372_1_564918_566282 or NZ_CP004372_1_686405_685023. KEGG R04429; MetaNetX MNXR108883.
- H+ + Butyryl-ACP + Malonyl-acyl-carrierprotein- => CO2 + 3-Oxohexanoyl-[acp] + ACP in the cytosol. butyryl-[acyl-carrier protein]:malonyl-[acyl-carrier-protein] C-acyltransferase (decarboxylating) (EC 2.3.1.179, 2.3.1.41), encoded by NZ_CP004372_1_2315392_2316636 or NZ_CP004372_1_2337921_2339135 or NZ_CP004372_1_2444544_2443573 or NZ_CP004372_1_2865011_2863818 or NZ_CP004372_1_564918_566282 or NZ_CP004372_1_686405_685023. KEGG R04952; MetaNetX MNXR109245.
- NADP + D-3-Hydroxyhexanoyl-[acp] <=> H+ + NADPH + 3-Oxohexanoyl-[acp] in the cytosol. (3R)-3-Hydroxyhexanoyl-[acyl-carrier-protein]:NADP+ oxidoreductase (EC 1.1.1.100), encoded by NZ_CP004372_1_2314027_2314761 or NZ_CP004372_1_564918_566282 or NZ_CP004372_1_686405_685023. KEGG R04953; MetaNetX MNXR94952.
- (R)-3-Hydroxyacyl-[acyl-carrier protein] <=> H2O + But-2-enoyl-[acyl-carrier protein] in the cytosol. 3-hydroxyacyl-[acyl-carrier-protein] dehydratase (n-C4:0) (EC 4.2.1.59, 4.2.1.58, 4.2.1.60, 4.2.1.61), no gene assigned.
- D-3-Hydroxyhexanoyl-[acp] <=> H2O + (2E)-Hexenoyl-[acp] in the cytosol. (3R)-3-Hydroxybutanoyl-[acyl-carrier-protein] hydro-lyase (EC 2.3.1.86), encoded by NZ_CP004372_1_564918_566282 or NZ_CP004372_1_686405_685023. KEGG R04954; MetaNetX MNXR94887.
- H+ + NADH + (2E)-Hexenoyl-[acp] => NAD + Hexanoyl-ACP in the cytosol. Hexanoyl-[acyl-carrier protein]:malonyl-CoA C-acyltransferase(decarboxylating, oxoacyl- and enoyl-reducing) (EC 1.3.1.9), encoded by NZ_CP004372_1_2339154_2339912 or NZ_CP004372_1_2574531_2573767 or NZ_CP004372_1_564918_566282 or NZ_CP004372_1_686405_685023. KEGG R04955; MetaNetX MNXR109246.
- H+ + Hexanoyl-ACP + Malonyl-acyl-carrierprotein- => CO2 + 3-oxooctanoyl-acp + ACP in the cytosol. hexanoyl-[acyl-carrier protein]:malonyl-[acyl-carrier-protein] C-acyltransferase (decarboxylating) (EC 2.3.1.179, 2.3.1.41), encoded by NZ_CP004372_1_2315392_2316636 or NZ_CP004372_1_2337921_2339135 or NZ_CP004372_1_2444544_2443573 or NZ_CP004372_1_2865011_2863818 or NZ_CP004372_1_564918_566282 or NZ_CP004372_1_686405_685023. KEGG R04957; MetaNetX MNXR109248.
- NADP + (R)-3-Hydroxyoctanoyl-[acyl-carrier protein] <=> H+ + NADPH + 3-oxooctanoyl-acp in the cytosol. (3R)-3-Hydroxyoctanoyl-[acyl-carrier-protein]:NADP+ oxidoreductase (EC 1.1.1.100), encoded by NZ_CP004372_1_2314027_2314761 or NZ_CP004372_1_564918_566282 or NZ_CP004372_1_686405_685023. KEGG R04536; MetaNetX MNXR94953.
- R-3-hydroxypalmitoyl-acyl-carrierprotein- <=> H2O + (2E)-Hexadecenoyl-[acp] in the cytosol. (3R)-3-Hydroxypalmitoyl-[acyl-carrier-protein] hydro-lyase (EC 2.3.1.86), encoded by NZ_CP004372_1_564918_566282 or NZ_CP004372_1_686405_685023. KEGG R04544; MetaNetX MNXR94881.
- H+ + NADH + (2E)-Hexadecenoyl-[acp] => NAD + hexadecanoyl-acp in the cytosol. Hexadecanoyl-[acyl-carrier protein]:malonyl-CoA C-acyltransferase(decarboxylating, oxoacyl- and enoyl-reducing) (EC 1.3.1.9), encoded by NZ_CP004372_1_2339154_2339912 or NZ_CP004372_1_2574531_2573767 or NZ_CP004372_1_564918_566282 or NZ_CP004372_1_686405_685023. KEGG R04969; MetaNetX MNXR109258.
- H+ + NADH + (2E)-Hexadecenoyl-[acp] => NAD + Palmitoyl-ACP in the cytosol. trans hexadecenoyl-[acp] reductase (EC 1.3.1.9), encoded by NZ_CP004372_1_2339154_2339912 or NZ_CP004372_1_2574531_2573767.
- H+ + Malonyl-acyl-carrierprotein- + Palmitoyl-ACP => CO2 + ACP + 3-Oxooctadecanoyl-[acyl-carrier protein] in the cytosol. 3-oxoacyl-[acyl-carrier-protein] synthase (n-C18:0) (EC 2.3.1.179, 2.3.1.41), encoded by NZ_CP004372_1_2315392_2316636 or NZ_CP004372_1_2337921_2339135 or NZ_CP004372_1_2865011_2863818.
- H+ + NADPH + 3-Oxooctadecanoyl-[acyl-carrier protein] <=> NADP + R-3-Hydroxyoctadecanoyl-acyl-carrierprotein- in the cytosol. 3-oxoacyl-[acyl-carrier-protein] reductase (n-C18:0) (EC 1.1.1.100), encoded by NZ_CP004372_1_2314027_2314761.
- R-3-Hydroxyoctadecanoyl-acyl-carrierprotein- => H2O + trans-octadec-2-enoyl-[acyl-carrier protein] in the cytosol. 3-hydroxyacyl-[acyl-carrier-protein] dehydratase (n-C18:0) (EC 4.2.1.59, 4.2.1.58, 4.2.1.60, 4.2.1.61), no gene assigned. KEGG R07764; MetaNetX MNXR94883.
- (R)-3-Hydroxyoctanoyl-[acyl-carrier protein] => H2O + (2E)-Octenoyl-[acp] in the cytosol. (3R)-3-Hydroxybutanoyl-[acyl-carrier-protein] hydro-lyase (EC 2.3.1.86), encoded by NZ_CP004372_1_564918_566282 or NZ_CP004372_1_686405_685023. KEGG R04537; MetaNetX MNXR94888.
- H+ + NADH + (2E)-Octenoyl-[acp] => NAD + Octanoyl-ACP in the cytosol. Octanoyl-[acyl-carrier protein]:malonyl-CoA C-acyltransferase(decarboxylating, oxoacyl- and enoyl-reducing) (EC 1.3.1.9), encoded by NZ_CP004372_1_2339154_2339912 or NZ_CP004372_1_2574531_2573767 or NZ_CP004372_1_564918_566282 or NZ_CP004372_1_686405_685023. KEGG R04958; MetaNetX MNXR109249.
- H+ + Octanoyl-ACP + Malonyl-acyl-carrierprotein- => CO2 + 3-oxodecanoyl-acp + ACP in the cytosol. Octanoyl-[acyl-carrier protein]:malonyl-[acyl-carrier-protein] C-acyltransferase (decarboxylating) (EC 2.3.1.179, 2.3.1.41), encoded by NZ_CP004372_1_2315392_2316636 or NZ_CP004372_1_2337921_2339135 or NZ_CP004372_1_2444544_2443573 or NZ_CP004372_1_2865011_2863818 or NZ_CP004372_1_564918_566282 or NZ_CP004372_1_686405_685023. KEGG R04960; MetaNetX MNXR109251.
- H+ + NADPH + 3-oxodecanoyl-acp => NADP + (R)-3-Hydroxydecanoyl-[acyl-carrier protein] in the cytosol. (3R)-3-Hydroxydecanoyl-[acyl-carrier-protein]:NADP+ oxidoreductase (EC 1.1.1.100), encoded by NZ_CP004372_1_2314027_2314761 or NZ_CP004372_1_564918_566282 or NZ_CP004372_1_686405_685023. KEGG R04534; MetaNetX MNXR94941.
- (R)-3-Hydroxydecanoyl-[acyl-carrier protein] <=> H2O + (2E)-Decenoyl-[acp] in the cytosol. (3R)-3-Hydroxybutanoyl-[acyl-carrier-protein] hydro-lyase (EC 2.3.1.86), encoded by NZ_CP004372_1_564918_566282 or NZ_CP004372_1_686405_685023. KEGG R04535; MetaNetX MNXR94876.
- H+ + NADH + (2E)-Decenoyl-[acp] => NAD + Decanoyl-ACP in the cytosol. Decanoyl-[acyl-carrier protein]:malonyl-CoA C-acyltransferase(decarboxylating, oxoacyl- and enoyl-reducing) (EC 1.3.1.9), encoded by NZ_CP004372_1_2339154_2339912 or NZ_CP004372_1_2574531_2573767 or NZ_CP004372_1_564918_566282 or NZ_CP004372_1_686405_685023. KEGG R04961; MetaNetX MNXR109252.
- H+ + Decanoyl-ACP + Malonyl-acyl-carrierprotein- => CO2 + 3-oxododecanoyl-acp + ACP in the cytosol. Decanoyl-[acyl-carrier protein]:malonyl-[acyl-carrier-protein] C-acyltransferase (decarboxylating) (EC 2.3.1.179, 2.3.1.41), encoded by NZ_CP004372_1_2315392_2316636 or NZ_CP004372_1_2337921_2339135 or NZ_CP004372_1_2444544_2443573 or NZ_CP004372_1_2865011_2863818 or NZ_CP004372_1_564918_566282 or NZ_CP004372_1_686405_685023. KEGG R04963; MetaNetX MNXR109254.
- NADP + D-3-Hydroxydodecanoyl-[acp] <=> H+ + NADPH + 3-oxododecanoyl-acp in the cytosol. (3R)-3-Hydroxydodecanoyl-[acyl-carrier-protein]:NADP+ oxidoreductase (EC 1.1.1.100), encoded by NZ_CP004372_1_2314027_2314761 or NZ_CP004372_1_564918_566282 or NZ_CP004372_1_686405_685023. KEGG R04964; MetaNetX MNXR94942.
- HMA <=> H2O + (2E)-Tetradecenoyl-[acp] in the cytosol. (3R)-3-Hydroxypalmitoyl-[acyl-carrier-protein] hydro-lyase (EC 2.3.1.86), encoded by NZ_CP004372_1_564918_566282 or NZ_CP004372_1_686405_685023. KEGG R04568; MetaNetX MNXR94879.
- H+ + NADH + (2E)-Tetradecenoyl-[acp] => NAD + Myristoyl-ACP in the cytosol. Tetradecanoyl-[acyl-carrier protein]:malonyl-CoA C-acyltransferase(decarboxylating, oxoacyl- and enoyl-reducing) (EC 1.3.1.9), encoded by NZ_CP004372_1_2339154_2339912 or NZ_CP004372_1_2574531_2573767 or NZ_CP004372_1_564918_566282 or NZ_CP004372_1_686405_685023. KEGG R04966; MetaNetX MNXR109255.
- H+ + Myristoyl-ACP + Malonyl-acyl-carrierprotein- => CO2 + 3-oxohexadecanoyl-acp + ACP in the cytosol. Tetradecanoyl-[acyl-carrier protein]:malonyl-[acyl-carrier-protein] C-acyltransferase (decarboxylating) (EC 2.3.1.179, 2.3.1.41), encoded by NZ_CP004372_1_2315392_2316636 or NZ_CP004372_1_2337921_2339135 or NZ_CP004372_1_2444544_2443573 or NZ_CP004372_1_2865011_2863818 or NZ_CP004372_1_564918_566282 or NZ_CP004372_1_686405_685023. KEGG R04968; MetaNetX MNXR109257.
- NADP + R-3-hydroxypalmitoyl-acyl-carrierprotein- <=> H+ + NADPH + 3-oxohexadecanoyl-acp in the cytosol. (3R)-3-Hydroxypalmitoyl-[acyl-carrier-protein]:NADP+ oxidoreductase (EC 1.1.1.100), encoded by NZ_CP004372_1_2314027_2314761 or NZ_CP004372_1_564918_566282 or NZ_CP004372_1_686405_685023. KEGG R04543; MetaNetX MNXR94946.
- NADP + (R)-3-Hydroxybutanoyl-[acyl-carrier protein] <=> H+ + NADPH + Acetoacetyl-ACP in the cytosol. (3R)-3-Hydroxybutanoyl-[acyl-carrier protein]:NADP+ oxidoreductase (EC 1.1.1.100), encoded by NZ_CP004372_1_2314027_2314761 or NZ_CP004372_1_564918_566282 or NZ_CP004372_1_686405_685023. KEGG R04533; MetaNetX MNXR94951.
- H+ + NADH + trans-2,3-Dehydroacyl-[acyl-carrier protein] => NAD + Acyl-[acyl-carrier protein] in the cytosol. acyl-[acyl-carrier-protein]:NAD+ oxidoreductase (EC 1.3.1.9), encoded by NZ_CP004372_1_2339154_2339912 or NZ_CP004372_1_2574531_2573767. KEGG R01403; MetaNetX MNXR106970.
- R-3-hydroxypalmitoyl-acyl-carrierprotein- <=> H2O + 2-Hexadecenoyl-[acyl-carrier protein] in the cytosol. (3R)-3-Hydroxypalmitoyl-[acyl-carrier protein] hydro-lyase (EC 4.2.1.59, 4.2.1.58, 4.2.1.60, 4.2.1.61), no gene assigned.
- H+ + NADH + (2E)-Octadecenoyl-[acp] => NAD + Stearoyl-[acyl-carrier protein] in the cytosol. rxn07579 (EC 1.3.1.9), encoded by NZ_CP004372_1_2339154_2339912 or NZ_CP004372_1_2574531_2573767. KEGG R07765; MetaNetX MNXR111353.
- H+ + Malonyl-acyl-carrierprotein- + cis-dec-3-enoyl-[acyl-carrier protein] => CO2 + ACP + 3-oxo-cis-dodec-5-enoyl-[acyl-carrier protein] in the cytosol. 3-oxoacyl-[acyl-carrier-protein] synthase (n-C12:1) (EC 2.3.1.179, 2.3.1.41), encoded by NZ_CP004372_1_2315392_2316636 or NZ_CP004372_1_2337921_2339135 or NZ_CP004372_1_2865011_2863818.
- H+ + NADPH + 3-oxo-cis-dodec-5-enoyl-[acyl-carrier protein] <=> NADP + (R)-3-hydroxy-cis-dodec-5-enoyl-[acyl-carrier protein] in the cytosol. 3-oxoacyl-[acyl-carrier-protein] reductase (n-C12:1) (EC 1.1.1.100), encoded by NZ_CP004372_1_2314027_2314761.
- (R)-3-hydroxy-cis-dodec-5-enoyl-[acyl-carrier protein] => H2O + trans-3-cis-5-dodecenoyl-[acyl-carrier protein] in the cytosol. 3-hydroxyacyl-[acyl-carrier-protein] dehydratase (n-C12:1) (EC 4.2.1.59, 4.2.1.58, 4.2.1.60, 4.2.1.61), no gene assigned.
- H+ + NADH + trans-3-cis-5-dodecenoyl-[acyl-carrier protein] <=> NAD + cis-dodec-5-enoyl-[acyl-carrier protein] in the cytosol. enoyl-[acyl-carrier-protein] reductase (NADH) (n-C12:1) (EC 1.3.1.9), encoded by NZ_CP004372_1_2339154_2339912 or NZ_CP004372_1_2574531_2573767.
- H+ + Malonyl-acyl-carrierprotein- + cis-dodec-5-enoyl-[acyl-carrier protein] => CO2 + ACP + 3-oxo-cis-myristol-7-eoyl-[acyl-carrier protein] in the cytosol. 3-oxoacyl-[acyl-carrier-protein] synthase (n-C14:1) (EC 2.3.1.179, 2.3.1.41), encoded by NZ_CP004372_1_2315392_2316636 or NZ_CP004372_1_2337921_2339135 or NZ_CP004372_1_2865011_2863818.
- H+ + NADPH + 3-oxo-cis-myristol-7-eoyl-[acyl-carrier protein] <=> NADP + (R)-3-hydroxy-cis-myristol-7-eoyl-[acyl-carrier protein] in the cytosol. 3-oxoacyl-[acyl-carrier-protein] reductase (n-C14:1) (EC 1.1.1.100), encoded by NZ_CP004372_1_2314027_2314761.
- (R)-3-hydroxy-cis-myristol-7-eoyl-[acyl-carrier protein] => H2O + trans-3-cis-7-myristoleoyl-[acyl-carrier protein] in the cytosol. 3-hydroxyacyl-[acyl-carrier-protein] dehydratase (n-C14:1) (EC 4.2.1.59, 4.2.1.58, 4.2.1.60, 4.2.1.61), no gene assigned.
- H+ + NADH + trans-3-cis-7-myristoleoyl-[acyl-carrier protein] <=> NAD + Tetradecenoyl-ACP in the cytosol. enoyl-[acyl-carrier-protein] reductase (NADH) (n-C14:1) (EC 1.3.1.9), encoded by NZ_CP004372_1_2339154_2339912 or NZ_CP004372_1_2574531_2573767.
- H+ + Malonyl-acyl-carrierprotein- + Tetradecenoyl-ACP => CO2 + ACP + 3-oxo-cis-palm-9-eoyl-[acyl-carrier protein] in the cytosol. 3-oxoacyl-[acyl-carrier-protein] synthase (n-C16:1) (EC 2.3.1.179, 2.3.1.41), encoded by NZ_CP004372_1_2315392_2316636 or NZ_CP004372_1_2337921_2339135 or NZ_CP004372_1_2865011_2863818.
- H+ + NADPH + 3-oxo-cis-palm-9-eoyl-[acyl-carrier protein] <=> NADP + (R)-3-hydroxy-cis-palm-9-eoyl-[acyl-carrier protein] in the cytosol. 3-oxoacyl-[acyl-carrier-protein] reductase (n-C16:1) (EC 1.1.1.100), encoded by NZ_CP004372_1_2314027_2314761.
- (R)-3-hydroxy-cis-palm-9-eoyl-[acyl-carrier protein] => H2O + trans-3-cis-9-palmitoleoyl-[acyl-carrier protein] in the cytosol. 3-hydroxyacyl-[acyl-carrier-protein] dehydratase (n-C16:1) (EC 4.2.1.59, 4.2.1.58, 4.2.1.60, 4.2.1.61), no gene assigned.
- H+ + NADH + trans-3-cis-9-palmitoleoyl-[acyl-carrier protein] <=> NAD + Hexadecenoyl-ACP in the cytosol. enoyl-[acyl-carrier-protein] reductase (NADH) (n-C16:1) (EC 1.3.1.9), encoded by NZ_CP004372_1_2339154_2339912 or NZ_CP004372_1_2574531_2573767.
- H+ + Malonyl-acyl-carrierprotein- + Hexadecenoyl-ACP => CO2 + ACP + 3-oxo-cis-vacc-11-enoyl-[acyl-carrier protein] in the cytosol. 3-oxoacyl-[acyl-carrier-protein] synthase (n-C18:1) (EC 2.3.1.179, 2.3.1.41), encoded by NZ_CP004372_1_2315392_2316636 or NZ_CP004372_1_2337921_2339135 or NZ_CP004372_1_2865011_2863818.
- H+ + NADPH + 3-oxo-cis-vacc-11-enoyl-[acyl-carrier protein] <=> NADP + (R)-3-hydroxy-cis-vacc-11-enoyl-[acyl-carrier protein] in the cytosol. 3-oxoacyl-[acyl-carrier-protein] reductase (n-C18:1) (EC 1.1.1.100), encoded by NZ_CP004372_1_2314027_2314761.
- (R)-3-hydroxy-cis-vacc-11-enoyl-[acyl-carrier protein] => H2O + trans-3-cis-11-vacceoyl-[acyl-carrier protein] in the cytosol. 3-hydroxyacyl-[acyl-carrier-protein] dehydratase (n-C18:1) (EC 4.2.1.59, 4.2.1.58, 4.2.1.60, 4.2.1.61), no gene assigned.
- H+ + NADH + trans-3-cis-11-vacceoyl-[acyl-carrier protein] <=> NAD + Octadecenoyl-ACP in the cytosol. enoyl-[acyl-carrier-protein] reductase (NADH) (n-C18:1) (EC 1.3.1.9), encoded by NZ_CP004372_1_2339154_2339912 or NZ_CP004372_1_2574531_2573767.
- 12 H+ + 8 NADPH + 4 Malonyl-acyl-carrierprotein- + Iso-C6:0 ACP => 4 H2O + 4 CO2 + 8 NADP + 4 ACP + Iso-C14:0 ACP in the cytosol. b-ketoacyl synthetase (Iso-C14:0) (EC 2.3.1.179, 2.3.1.41), encoded by NZ_CP004372_1_2315392_2316636 or NZ_CP004372_1_2337921_2339135 or NZ_CP004372_1_2865011_2863818.
- 12 H+ + 8 NADPH + 4 Malonyl-acyl-carrierprotein- + Iso-C7:0 ACP => 4 H2O + 4 CO2 + 8 NADP + 4 ACP + iso-C15:0 ACP in the cytosol. b-ketoacyl synthetase (Iso-C15:0) (EC 2.3.1.179, 2.3.1.41), encoded by NZ_CP004372_1_2315392_2316636 or NZ_CP004372_1_2337921_2339135 or NZ_CP004372_1_2865011_2863818.
- 15 H+ + 10 NADPH + 5 Malonyl-acyl-carrierprotein- + Fatty Acid (n-C5:0 ACP) => 5 H2O + 5 CO2 + 10 NADP + 5 ACP + pentadecanoyl-ACP (n-C15:0ACP) in the cytosol. b-ketoacyl synthetase (C15:0) (EC 2.3.1.179, 2.3.1.41), encoded by NZ_CP004372_1_2315392_2316636 or NZ_CP004372_1_2337921_2339135 or NZ_CP004372_1_2865011_2863818.
- 15 H+ + 10 NADPH + 5 Malonyl-acyl-carrierprotein- + Iso-C6:0 ACP => 5 H2O + 5 CO2 + 10 NADP + 5 ACP + Iso-C16:0 ACP in the cytosol. b-ketoacyl synthetase (Iso-C16:0) (EC 2.3.1.179, 2.3.1.41), encoded by NZ_CP004372_1_2315392_2316636 or NZ_CP004372_1_2337921_2339135 or NZ_CP004372_1_2865011_2863818.
- 18 H+ + 12 NADPH + 6 Malonyl-acyl-carrierprotein- + Fatty Acid (n-C5:0 ACP) => 6 H2O + 6 CO2 + 12 NADP + 6 ACP + heptadecanoyl-ACP (n-C17:0ACP) in the cytosol. b-ketoacyl synthetase (C17:0) (EC 2.3.1.179, 2.3.1.41), encoded by NZ_CP004372_1_2315392_2316636 or NZ_CP004372_1_2337921_2339135 or NZ_CP004372_1_2865011_2863818.
- H+ + Malonyl-acyl-carrierprotein- => CO2 + Acetyl-ACP in the cytosol. MALONYL-ACPDECARBOX-RXN (EC 2.3.1.179, 2.3.1.41), encoded by NZ_CP004372_1_2315392_2316636 or NZ_CP004372_1_2337921_2339135 or NZ_CP004372_1_2865011_2863818.
- H+ + Malonyl-acyl-carrierprotein- + Acetyl-ACP => CO2 + Acetoacetyl-ACP + ACP in the cytosol. Acyl-[acyl-carrier-protein]:malonyl-[acyl-carrier-protein] C-acyltransferase (decarboxylating) (EC 2.3.1.179, 2.3.1.41), encoded by NZ_CP004372_1_2315392_2316636 or NZ_CP004372_1_2337921_2339135 or NZ_CP004372_1_2444544_2443573 or NZ_CP004372_1_2865011_2863818 or NZ_CP004372_1_564918_566282 or NZ_CP004372_1_686405_685023. KEGG R04355; MetaNetX MNXR100912.

Genes: NZ_CP004372_1_2339154_2339912, NZ_CP004372_1_2574531_2573767, NZ_CP004372_1_564918_566282, NZ_CP004372_1_686405_685023, NZ_CP004372_1_2314027_2314761, NZ_CP004372_1_2315392_2316636, NZ_CP004372_1_2337921_2339135, NZ_CP004372_1_2444544_2443573, NZ_CP004372_1_2865011_2863818